One subsystem of test (samseaver/omic_amn_mm), a genome-scale metabolic model of Arabidopsis thaliana: 5 reactions and 3 genes.
The model file names no subsystems; reactions are grouped by the subsystem or pathway that their identifiers have in BiGG, VMH, KEGG or MetaCyc, so a group may be only a fragment of its pathway.

1. Tetrahydrofolate:L-glutamate gamma-ligase (ADP-forming), EC 6.3.2.17
   ATP + L-Glutamate + Tetrahydrofolate → ADP + Phosphate + H+ + THF-L-glutamate  (stroma)
   Genes: DFB [AT5G05980]

2. Tetrahydrofolate:L-glutamate gamma-ligase (ADP-forming), EC 6.3.2.17
   ADP + Phosphate + H+ + THF-L-glutamate → ATP + L-Glutamate + Tetrahydrofolate  (stroma)

3. chorismate:L-glutamine aminotransferase, EC 2.6.1.85
   L-Glutamate + ADC → L-Glutamine + Chorismate  (stroma)

4. chorismate:L-glutamine aminotransferase, EC 2.6.1.85
   L-Glutamine + Chorismate → L-Glutamate + ADC  (stroma)
   Genes: emb1997 [AT2G28880] and emb1997 [AT2G28880]

5. 4-amino-4-deoxychorismate lyase, EC 4.1.3.38
   ADC → Pyruvate + H+ + ABEE  (stroma)
   Genes: ADCL [AT5G57850]

Subsystem: Folate biosynthesis